Organism: Acinetobacter pittii ANC 4052
Category: Metabolite Pathway / Metabolic
Propagated by homology from SMP0000906

## Description
The synthesis of amino sugars and nucleotide sugars starts with the phosphorylation of N-Acetylmuramic acid (MurNac) through its transport from the periplasmic space to the cytoplasm. Once in the cytoplasm, MurNac and water undergo a reversible reaction through a N-acetylmuramic acid 6-phosphate etherase, producing a D-lactic acid and N-Acetyl-D-Glucosamine 6-phosphate. This latter compound can also be introduced into the cytoplasm through a phosphorylating PTS permase in the inner membrane that allows for the transport of N-Acetyl-D-glucosamine from the periplasmic space. N-Acetyl-D-Glucosamine 6-phosphate can also be obtained from chitin dependent reactions. Chitin is hydrated through a bifunctional chitinase to produce chitobiose. This in turn gets hydrated by a beta-hexosaminidase to produce N-acetyl-D-glucosamine. The latter undergoes an atp dependent phosphorylation leading to the production of N-Acetyl-D-Glucosamine 6-phosphate. N-Acetyl-D-Glucosamine 6-phosphate is then be deacetylated in order to produce Glucosamine 6-phosphate through a N-acetylglucosamine-6-phosphate deacetylase. This compound can either be isomerized or deaminated into Beta-D-fructofuranose 6-phosphate through a glucosamine-fructose-6-phosphate aminotransferase and a glucosamine-6-phosphate deaminase respectively. Glucosamine 6-phosphate undergoes a reversible reaction to glucosamine 1 phosphate through a phosphoglucosamine mutase. This compound is then acetylated through a bifunctional protein glmU to produce a N-Acetyl glucosamine 1-phosphate. N-Acetyl glucosamine 1-phosphate enters the nucleotide sugar synthesis by reacting with UTP and hydrogen ion through a bifunctional protein glmU releasing pyrophosphate and a Uridine diphosphate-N-acetylglucosamine.This compound can either be isomerized into a UDP-N-acetyl-D-mannosamine or undergo a reaction with phosphoenolpyruvic acid through UDP-N-acetylglucosamine 1-carboxyvinyltransferase releasing a phosphate and a UDP-N-Acetyl-alpha-D-glucosamine-enolpyruvate. UDP-N-acetyl-D-mannosamine undergoes a NAD dependent dehydrogenation through a UDP-N-acetyl-D-mannosamine dehydrogenase, releasing NADH, a hydrogen ion and a UDP-N-Acetyl-alpha-D-mannosaminuronate, This compound is then used in the production of enterobacterial common antigens. UDP-N-Acetyl-alpha-D-glucosamine-enolpyruvate is reduced through a NADPH dependent UDP-N-acetylenolpyruvoylglucosamine reductase, releasing a NADP and a UDP-N-acetyl-alpha-D-muramate. This compound is involved in the D-glutamine and D-glutamate metabolism.

Pathway: Amino Sugar and Nucleotide Sugar Metabolism II (SMP0426052)